One subsystem of EMBL GEMs Yokenella regensburgei ATCC 49455, a genome-scale metabolic model of Yokenella regensburgei ATCC 49455: 254 reactions and 15 genes (part 2 of 3).
The model file names no subsystems; reactions are grouped by the subsystem or pathway that their identifiers have in BiGG, VMH, KEGG or MetaCyc, so a group may be only a fragment of its pathway.

- Ethanesulfonate [extracellular space] <=> Ethanesulfonate [periplasm]. Ethanesulfonate transport via diffusion (extracellular to periplasm), encoded by C7387_RS11465 [WP_006817495_1] or C7387_RS09325 [WP_006819333_1] or C7387_RS05725 [WP_006820056_1] or WP_038253178.1 or C7387_RS18970 [WP_038253706_1] or C7387_RS20165 [WP_038254117_1] or WP_038256731.1 or ompC [WP_038257785_1].
- Ethanol [extracellular space] <=> Ethanol [periplasm]. Ethanol transport via diffusion (extracellular to periplasm), encoded by C7387_RS11465 [WP_006817495_1] or C7387_RS09325 [WP_006819333_1] or C7387_RS05725 [WP_006820056_1] or WP_038253178.1 or C7387_RS18970 [WP_038253706_1] or C7387_RS20165 [WP_038254117_1] or WP_038256731.1 or ompC [WP_038257785_1].
- D-Fructose 6-phosphate [extracellular space] <=> D-Fructose 6-phosphate [periplasm]. Fructose 6-phosphate transport via diffusion (extracellular to periplasm), encoded by C7387_RS09325 [WP_006819333_1] or C7387_RS05725 [WP_006820056_1] or WP_038253178.1 or C7387_RS20165 [WP_038254117_1] or WP_038256731.1 or ompC [WP_038257785_1].
- Formaldehyde [extracellular space] <=> Formaldehyde [periplasm]. Formaldehyde transport via diffusion (extracellular to periplasm), encoded by C7387_RS09325 [WP_006819333_1] or C7387_RS05725 [WP_006820056_1] or WP_038253178.1 or C7387_RS20165 [WP_038254117_1] or WP_038256731.1 or ompC [WP_038257785_1].
- Fe2+ [extracellular space] <=> Fe2+ [periplasm]. Iron (II) transport via diffusion (extracellular to periplasm), encoded by C7387_RS11465 [WP_006817495_1] or C7387_RS09325 [WP_006819333_1] or C7387_RS05725 [WP_006820056_1] or WP_038253178.1 or C7387_RS18970 [WP_038253706_1] or C7387_RS20165 [WP_038254117_1] or WP_038256731.1 or ompC [WP_038257785_1].
- Fe3+ [extracellular space] <=> Fe3+ [periplasm]. Iron (III) transport via diffusion (extracellular to periplasm), encoded by C7387_RS11465 [WP_006817495_1] or C7387_RS09325 [WP_006819333_1] or C7387_RS05725 [WP_006820056_1] or WP_038253178.1 or C7387_RS18970 [WP_038253706_1] or C7387_RS20165 [WP_038254117_1] or WP_038256731.1 or ompC [WP_038257785_1].
- Formamide [extracellular space] <=> Formamide [periplasm]. Formamide transport via diffusion extracellular to periplasm, encoded by WP_038253178.1 or C7387_RS20165 [WP_038254117_1] or mak [WP_038254201_1] or WP_038256731.1 or ompC [WP_038257785_1].
- Formate [extracellular space] <=> Formate [periplasm]. Formate transport via diffusion (extracellular to periplasm), encoded by C7387_RS11465 [WP_006817495_1] or C7387_RS09325 [WP_006819333_1] or C7387_RS05725 [WP_006820056_1] or WP_038253178.1 or C7387_RS18970 [WP_038253706_1] or C7387_RS20165 [WP_038254117_1] or WP_038256731.1 or ompC [WP_038257785_1].
- D-Fructose [extracellular space] <=> D-Fructose [periplasm]. D-fructose transport via diffusion (extracellular to periplasm), encoded by C7387_RS09325 [WP_006819333_1] or C7387_RS05725 [WP_006820056_1] or WP_038253178.1 or C7387_RS20165 [WP_038254117_1] or WP_038256731.1 or ompC [WP_038257785_1].
- D-Fructuronate [extracellular space] <=> D-Fructuronate [periplasm]. D-fructuronate transport via diffusion (extracellular), encoded by C7387_RS09325 [WP_006819333_1] or C7387_RS05725 [WP_006820056_1] or WP_038253178.1 or C7387_RS20165 [WP_038254117_1] or WP_038256731.1 or ompC [WP_038257785_1].
- L-Fucose [extracellular space] <=> L-Fucose [periplasm]. L-fucose transport via diffusion (extracellular to periplasm), encoded by C7387_RS09325 [WP_006819333_1] or C7387_RS05725 [WP_006820056_1] or WP_038253178.1 or C7387_RS20165 [WP_038254117_1] or WP_038256731.1 or ompC [WP_038257785_1].
- Fumarate [extracellular space] <=> Fumarate [periplasm]. Fumarate transport via diffusion (extracellular to periplasm), encoded by C7387_RS09325 [WP_006819333_1] or C7387_RS05725 [WP_006820056_1] or WP_038253178.1 or C7387_RS20165 [WP_038254117_1] or WP_038256731.1 or ompC [WP_038257785_1].
- Fusidic acid [extracellular space] <=> Fusidic acid [periplasm]. Fusidic acid transport via diffusion (extracellular to periplasm), encoded by WP_038253178.1 or C7387_RS20165 [WP_038254117_1] or WP_038256731.1 or ompC [WP_038257785_1].
- D-Glucose 1-phosphate [extracellular space] <=> D-Glucose 1-phosphate [periplasm]. D-glucose 1-phosphate transport via diffusion, encoded by C7387_RS09325 [WP_006819333_1] or C7387_RS05725 [WP_006820056_1] or WP_038253178.1 or C7387_RS20165 [WP_038254117_1] or WP_038256731.1 or ompC [WP_038257785_1].
- Sn-Glycero-3-phosphocholine [extracellular space] <=> Sn-Glycero-3-phosphocholine [periplasm]. Glycero-3-phosphocholine transport via diffusion (extracellular to periplasm), encoded by C7387_RS09325 [WP_006819333_1] or C7387_RS05725 [WP_006820056_1] or WP_038253178.1 or C7387_RS20165 [WP_038254117_1] or WP_038256731.1 or ompC [WP_038257785_1].
- Sn-Glycero-3-phosphoethanolamine [extracellular space] <=> Sn-Glycero-3-phosphoethanolamine [periplasm]. Glycero-3-phosphoethanolamine transport via diffusion (extracellular to periplasm), encoded by C7387_RS09325 [WP_006819333_1] or C7387_RS05725 [WP_006820056_1] or WP_038253178.1 or C7387_RS20165 [WP_038254117_1] or WP_038256731.1 or ompC [WP_038257785_1].
- Glycerophosphoglycerol [extracellular space] <=> Glycerophosphoglycerol [periplasm]. Glycerophoglycerol transport via diffusion (extracellular to periplasm), encoded by C7387_RS09325 [WP_006819333_1] or C7387_RS05725 [WP_006820056_1] or WP_038253178.1 or C7387_RS20165 [WP_038254117_1] or WP_038256731.1 or ompC [WP_038257785_1].
- Sn-Glycero-3-phospho-1-inositol [extracellular space] <=> Sn-Glycero-3-phospho-1-inositol [periplasm]. Glycero-3-phospho-1-inositol transport via diffusion (extracellular to periplasm), encoded by C7387_RS09325 [WP_006819333_1] or C7387_RS05725 [WP_006820056_1] or WP_038253178.1 or C7387_RS20165 [WP_038254117_1] or WP_038256731.1 or ompC [WP_038257785_1].
- Glycerophosphoserine [extracellular space] <=> Glycerophosphoserine [periplasm]. Glycerophosphserine transport via diffusion (extracellular to periplasm), encoded by C7387_RS09325 [WP_006819333_1] or C7387_RS05725 [WP_006820056_1] or WP_038253178.1 or C7387_RS20165 [WP_038254117_1] or WP_038256731.1 or ompC [WP_038257785_1].
- D-Glucose 6-phosphate [extracellular space] <=> D-Glucose 6-phosphate [periplasm]. Glucose 6-phosphate transport via diffusion (extracellular to periplasm), encoded by C7387_RS09325 [WP_006819333_1] or C7387_RS05725 [WP_006820056_1] or WP_038253178.1 or C7387_RS20165 [WP_038254117_1] or WP_038256731.1 or ompC [WP_038257785_1].
- Alpha-D-Galactose 1-phosphate [extracellular space] <=> Alpha-D-Galactose 1-phosphate [periplasm]. D-galactose 1-phosphate transport via diffusion (extracellular to periplasm), encoded by C7387_RS09325 [WP_006819333_1] or C7387_RS05725 [WP_006820056_1] or WP_038253178.1 or C7387_RS20165 [WP_038254117_1] or WP_038256731.1 or ompC [WP_038257785_1].
- Beta D-Galactose [extracellular space] <=> Beta D-Galactose [periplasm]. Beta D-galactose transport via diffusion (extracellular to periplasm), encoded by C7387_RS09325 [WP_006819333_1] or C7387_RS05725 [WP_006820056_1] or WP_038253178.1 or C7387_RS20165 [WP_038254117_1] or WP_038256731.1 or ompC [WP_038257785_1].
- D-Galactonate [extracellular space] <=> D-Galactonate [periplasm]. D-galactonate transport via diffusion (extracellular to periplasm), encoded by C7387_RS09325 [WP_006819333_1] or C7387_RS05725 [WP_006820056_1] or WP_038253178.1 or C7387_RS20165 [WP_038254117_1] or WP_038256731.1 or ompC [WP_038257785_1].
- D-Galactarate [extracellular space] <=> D-Galactarate [periplasm]. D-galactarte transport via diffusion (extracellular to periplasm), encoded by C7387_RS09325 [WP_006819333_1] or C7387_RS05725 [WP_006820056_1] or WP_038253178.1 or C7387_RS20165 [WP_038254117_1] or WP_038256731.1 or ompC [WP_038257785_1].
- D-Galactose [extracellular space] <=> D-Galactose [periplasm]. D-galactose transport via diffusion (extracellular to periplasm), encoded by C7387_RS09325 [WP_006819333_1] or C7387_RS05725 [WP_006820056_1] or WP_038253178.1 or C7387_RS20165 [WP_038254117_1] or WP_038256731.1 or ompC [WP_038257785_1].
- Galactitol [extracellular space] <=> Galactitol [periplasm]. Galactitol transport via diffusion (extracellular to periplasm), encoded by C7387_RS09325 [WP_006819333_1] or C7387_RS05725 [WP_006820056_1] or WP_038253178.1 or C7387_RS20165 [WP_038254117_1] or WP_038256731.1 or ompC [WP_038257785_1].
- D-Galacturonate [extracellular space] <=> D-Galacturonate [periplasm]. D-galacturonate transport via diffusion (extracellular to periplasm), encoded by C7387_RS11465 [WP_006817495_1] or C7387_RS09325 [WP_006819333_1] or C7387_RS05725 [WP_006820056_1] or WP_038253178.1 or C7387_RS18970 [WP_038253706_1] or C7387_RS20165 [WP_038254117_1] or WP_038256731.1 or ompC [WP_038257785_1].
- D-Glucosamine 6-phosphate [extracellular space] <=> D-Glucosamine 6-phosphate [periplasm]. D-glucosamine 6-phosphate transport via diffusion (extracellular to periplasm), encoded by C7387_RS09325 [WP_006819333_1] or C7387_RS05725 [WP_006820056_1] or WP_038253178.1 or C7387_RS20165 [WP_038254117_1] or WP_038256731.1 or ompC [WP_038257785_1].
- D-Glucosamine [extracellular space] <=> D-Glucosamine [periplasm]. D-glucosamine transport via diffusion (extracellular to periplasm), encoded by C7387_RS09325 [WP_006819333_1] or C7387_RS05725 [WP_006820056_1] or WP_038253178.1 or C7387_RS20165 [WP_038254117_1] or WP_038256731.1 or ompC [WP_038257785_1].
- Gamma-butyrobetaine [extracellular space] <=> Gamma-butyrobetaine [periplasm]. Gamma-butyrobetaine transport via diffusion (extracellular to periplasm), encoded by C7387_RS05725 [WP_006820056_1] or WP_038253178.1 or C7387_RS20165 [WP_038254117_1] or WP_038256731.1 or ompC [WP_038257785_1].
- GDP [extracellular space] <=> GDP [periplasm]. GDP transport via diffusion (extracellular to periplasm), encoded by C7387_RS09325 [WP_006819333_1] or C7387_RS05725 [WP_006820056_1] or WP_038253178.1 or C7387_RS20165 [WP_038254117_1] or WP_038256731.1 or ompC [WP_038257785_1].
- D-Gluconate [extracellular space] <=> D-Gluconate [periplasm]. D-gluconate transport via diffusion (extracellular to periplasm), encoded by C7387_RS09325 [WP_006819333_1] or C7387_RS05725 [WP_006820056_1] or WP_038253178.1 or C7387_RS20165 [WP_038254117_1] or WP_038256731.1 or ompC [WP_038257785_1].
- D-Glucose [extracellular space] <=> D-Glucose [periplasm]. Glucose transport via diffusion (extracellular to periplasm), encoded by C7387_RS09325 [WP_006819333_1] or C7387_RS05725 [WP_006820056_1] or WP_038252829.1 or WP_038253178.1 or C7387_RS20165 [WP_038254117_1] or WP_038256731.1 or ompC [WP_038257785_1].
- D-Glucuronate 1-phosphate [extracellular space] <=> D-Glucuronate 1-phosphate [periplasm]. D-glucuronate 1-phosphate transport via diffusion (extracellular to periplasm), encoded by C7387_RS09325 [WP_006819333_1] or C7387_RS05725 [WP_006820056_1] or WP_038253178.1 or C7387_RS20165 [WP_038254117_1] or WP_038256731.1 or ompC [WP_038257785_1].
- D-Glucuronate [extracellular space] <=> D-Glucuronate [periplasm]. D-glucuronat transport via diffusion (extracellular to periplasm), encoded by C7387_RS11465 [WP_006817495_1] or C7387_RS09325 [WP_006819333_1] or C7387_RS05725 [WP_006820056_1] or WP_038253178.1 or C7387_RS18970 [WP_038253706_1] or C7387_RS20165 [WP_038254117_1] or WP_038256731.1 or ompC [WP_038257785_1].
- L-Glutamine [extracellular space] <=> L-Glutamine [periplasm]. L-glutamine transport via diffusion (extracellular to periplasm), encoded by C7387_RS09325 [WP_006819333_1] or C7387_RS05725 [WP_006820056_1] or WP_038253178.1 or C7387_RS20165 [WP_038254117_1] or WP_038256731.1 or ompC [WP_038257785_1].
- L-Glutamate [extracellular space] <=> L-Glutamate [periplasm]. L-glutamate transport via diffusion (extracellular to periplasm), encoded by C7387_RS09325 [WP_006819333_1] or C7387_RS05725 [WP_006820056_1] or WP_038253178.1 or C7387_RS20165 [WP_038254117_1] or WP_038256731.1 or ompC [WP_038257785_1].
- D-Glyceraldehyde [extracellular space] <=> D-Glyceraldehyde [periplasm]. Glyceraldehyde transport via diffusion (extracellular to periplasm), encoded by C7387_RS09325 [WP_006819333_1] or C7387_RS05725 [WP_006820056_1] or WP_038253178.1 or C7387_RS20165 [WP_038254117_1] or WP_038256731.1 or ompC [WP_038257785_1].
- Glycine betaine [extracellular space] <=> Glycine betaine [periplasm]. Glycine betaine transport via diffusion (extracellular to periplasm), encoded by C7387_RS09325 [WP_006819333_1] or C7387_RS05725 [WP_006820056_1] or WP_038253178.1 or C7387_RS20165 [WP_038254117_1] or WP_038256731.1 or ompC [WP_038257785_1].
- Glycerol 2-phosphate [extracellular space] <=> Glycerol 2-phosphate [periplasm]. Glycerol-2-phosphate transport via diffusion (extracellular to periplasm), encoded by C7387_RS09325 [WP_006819333_1] or C7387_RS05725 [WP_006820056_1] or WP_038253178.1 or C7387_RS20165 [WP_038254117_1] or WP_038256731.1 or ompC [WP_038257785_1].
- Glycerol 3-phosphate [extracellular space] <=> Glycerol 3-phosphate [periplasm]. Glycerol-3-phosphate transport via diffusion (extracellular to periplasm), encoded by C7387_RS09325 [WP_006819333_1] or C7387_RS05725 [WP_006820056_1] or WP_038253178.1 or C7387_RS20165 [WP_038254117_1] or WP_038256731.1 or ompC [WP_038257785_1].
- (R)-Glycerate [extracellular space] <=> (R)-Glycerate [periplasm]. D-glycerate transport via diffusion (extracellular to periplasm), encoded by C7387_RS09325 [WP_006819333_1] or C7387_RS05725 [WP_006820056_1] or WP_038253178.1 or C7387_RS20165 [WP_038254117_1] or WP_038256731.1 or ompC [WP_038257785_1].
- Glycolate [extracellular space] <=> Glycolate [periplasm]. Glycolate transport via diffusion (extracellular to periplasm), encoded by C7387_RS09325 [WP_006819333_1] or C7387_RS05725 [WP_006820056_1] or WP_038253178.1 or C7387_RS20165 [WP_038254117_1] or WP_038256731.1 or ompC [WP_038257785_1].
- Glycerol [extracellular space] <=> Glycerol [periplasm]. Glycerol transport via diffusion (extracellular to periplasm), encoded by C7387_RS11465 [WP_006817495_1] or C7387_RS09325 [WP_006819333_1] or C7387_RS05725 [WP_006820056_1] or WP_038253178.1 or C7387_RS18970 [WP_038253706_1] or C7387_RS20165 [WP_038254117_1] or WP_038256731.1 or ompC [WP_038257785_1].
- Glycine [extracellular space] <=> Glycine [periplasm]. Glycine transport via diffusion (extracellular to periplasm), encoded by C7387_RS09325 [WP_006819333_1] or C7387_RS05725 [WP_006820056_1] or WP_038253178.1 or C7387_RS20165 [WP_038254117_1] or WP_038256731.1 or ompC [WP_038257785_1].
- GMP [extracellular space] <=> GMP [periplasm]. GMP transport via diffusion (extracellular to periplasm), encoded by C7387_RS09325 [WP_006819333_1] or C7387_RS05725 [WP_006820056_1] or WP_038253178.1 or C7387_RS20165 [WP_038254117_1] or WP_038256731.1 or ompC [WP_038257785_1].
- Guanosine [extracellular space] <=> Guanosine [periplasm]. Guanosine transport via diffusion (extracellular to periplasm), encoded by C7387_RS09325 [WP_006819333_1] or C7387_RS05725 [WP_006820056_1] or WP_038253178.1 or C7387_RS20165 [WP_038254117_1] or WP_038256731.1 or ompC [WP_038257785_1].
- Reduced glutathione [extracellular space] <=> Reduced glutathione [periplasm]. Glutathione transport via diffusion (extracellular to periplasm), encoded by C7387_RS09325 [WP_006819333_1] or C7387_RS05725 [WP_006820056_1] or WP_038253178.1 or C7387_RS20165 [WP_038254117_1] or WP_038256731.1 or ompC [WP_038257785_1].
- GTP [extracellular space] <=> GTP [periplasm]. GTP transport via diffusion (extracellular to periplasm), encoded by C7387_RS09325 [WP_006819333_1] or C7387_RS05725 [WP_006820056_1] or WP_038253178.1 or C7387_RS20165 [WP_038254117_1] or WP_038256731.1 or ompC [WP_038257785_1].
- Hydrogen peroxide [extracellular space] <=> Hydrogen peroxide [periplasm]. Hydrogen peroxide transport via diffusion (external), encoded by C7387_RS09325 [WP_006819333_1] or C7387_RS05725 [WP_006820056_1] or WP_038253178.1 or C7387_RS20165 [WP_038254117_1] or WP_038256731.1 or ompC [WP_038257785_1].
- H2O [extracellular space] <=> H2O [periplasm]. H2O transport via diffusion (extracellular to periplasm), encoded by C7387_RS11465 [WP_006817495_1] or C7387_RS09325 [WP_006819333_1] or WP_006819356.1 or C7387_RS05725 [WP_006820056_1] or WP_038253178.1 or C7387_RS18970 [WP_038253706_1] or C7387_RS20165 [WP_038254117_1] or WP_038256731.1 or ompC [WP_038257785_1] or WP_051861003.1 (can also be spontaneous).
- Hydrogen sulfide [extracellular space] <=> Hydrogen sulfide [periplasm]. H2s transport via diffusion (extracellular to periplasm), encoded by C7387_RS09325 [WP_006819333_1] or C7387_RS05725 [WP_006820056_1] or WP_038253178.1 or C7387_RS20165 [WP_038254117_1] or WP_038256731.1 or ompC [WP_038257785_1].
- H2 [extracellular space] <=> H2 [periplasm]. Hydrogen transport via diffusion (extracellular to periplasm), encoded by C7387_RS11465 [WP_006817495_1] or C7387_RS09325 [WP_006819333_1] or C7387_RS05725 [WP_006820056_1] or WP_038253178.1 or C7387_RS18970 [WP_038253706_1] or C7387_RS20165 [WP_038254117_1] or WP_038256731.1 or ompC [WP_038257785_1].
- 3-hydroxycinnamic acid [extracellular space] <=> 3-hydroxycinnamic acid [periplasm]. 3-hydroxycinnamic acid transport via diffusion (extracellular to periplasm), encoded by C7387_RS09325 [WP_006819333_1] or C7387_RS05725 [WP_006820056_1] or WP_038253178.1 or C7387_RS20165 [WP_038254117_1] or WP_038256731.1 or ompC [WP_038257785_1].
- Hg2+ [extracellular space] <=> Hg2+ [periplasm]. Mercury (Hg+2) transport via diffusion (extracellular to periplasm), encoded by C7387_RS09325 [WP_006819333_1] or C7387_RS05725 [WP_006820056_1] or WP_038253178.1 or C7387_RS20165 [WP_038254117_1] or WP_038256731.1 or ompC [WP_038257785_1].
- L-Histidine [extracellular space] <=> L-Histidine [periplasm]. L-histidine transport via diffusion (extracellular to periplasm), encoded by C7387_RS09325 [WP_006819333_1] or C7387_RS05725 [WP_006820056_1] or WP_038253178.1 or C7387_RS20165 [WP_038254117_1] or WP_038256731.1 or ompC [WP_038257785_1].
- L-Homoserine [extracellular space] <=> L-Homoserine [periplasm]. L-homoserine transport via diffusion (extracellular to periplasm), encoded by C7387_RS09325 [WP_006819333_1] or C7387_RS05725 [WP_006820056_1] or WP_038253178.1 or C7387_RS20165 [WP_038254117_1] or WP_038256731.1 or ompC [WP_038257785_1].
- 3-(3-hydroxy-phenyl)propionate [extracellular space] <=> 3-(3-hydroxy-phenyl)propionate [periplasm]. 3-(3-hydroxyphenyl)propionate transport via diffusion (extracellular to periplasm), encoded by C7387_RS09325 [WP_006819333_1] or C7387_RS05725 [WP_006820056_1] or WP_038253178.1 or C7387_RS20165 [WP_038254117_1] or WP_038256731.1 or ompC [WP_038257785_1].
- H+ [extracellular space] <=> H+ [periplasm]. Proton transport via diffusion (extracellular to periplasm), encoded by C7387_RS11465 [WP_006817495_1] or C7387_RS09325 [WP_006819333_1] or C7387_RS05725 [WP_006820056_1] or WP_038253178.1 or C7387_RS18970 [WP_038253706_1] or C7387_RS20165 [WP_038254117_1] or WP_038256731.1 or ompC [WP_038257785_1].
- Hexanoate (n-C6:0) [extracellular space] <=> Hexanoate (n-C6:0) [periplasm]. Hexanoate transport via diffusion (extracellular to periplasm), encoded by C7387_RS09325 [WP_006819333_1] or C7387_RS05725 [WP_006820056_1] or WP_038253178.1 or C7387_RS20165 [WP_038254117_1] or WP_038256731.1 or ompC [WP_038257785_1].
- Hypoxanthine [extracellular space] <=> Hypoxanthine [periplasm]. Hypoxanthine transport via diffusion (extracellular to periplasm), encoded by C7387_RS11465 [WP_006817495_1] or C7387_RS09325 [WP_006819333_1] or C7387_RS05725 [WP_006820056_1] or WP_038253178.1 or C7387_RS18970 [WP_038253706_1] or C7387_RS20165 [WP_038254117_1] or WP_038256731.1 or ompC [WP_038257785_1].
- L-Idonate [extracellular space] <=> L-Idonate [periplasm]. L-idonate transport via diffusion (extracellular to periplasm), encoded by C7387_RS09325 [WP_006819333_1] or C7387_RS05725 [WP_006820056_1] or WP_038253178.1 or C7387_RS20165 [WP_038254117_1] or WP_038256731.1 or ompC [WP_038257785_1].
- L-Isoleucine [extracellular space] <=> L-Isoleucine [periplasm]. L-isoleucine transport via diffusion (extracellular to periplasm), encoded by C7387_RS11465 [WP_006817495_1] or C7387_RS09325 [WP_006819333_1] or C7387_RS05725 [WP_006820056_1] or WP_038253178.1 or C7387_RS18970 [WP_038253706_1] or C7387_RS20165 [WP_038254117_1] or WP_038256731.1 or ompC [WP_038257785_1].
- IMP [extracellular space] <=> IMP [periplasm]. IMP transport via diffusion (extracellular to periplasm), encoded by C7387_RS09325 [WP_006819333_1] or C7387_RS05725 [WP_006820056_1] or WP_038253178.1 or C7387_RS20165 [WP_038254117_1] or WP_038256731.1 or ompC [WP_038257785_1].
- Indole [extracellular space] <=> Indole [periplasm]. Indole transport via diffusion (extracellular to periplasm), encoded by C7387_RS09325 [WP_006819333_1] or C7387_RS05725 [WP_006820056_1] or WP_038253178.1 or C7387_RS20165 [WP_038254117_1] or WP_038256731.1 or ompC [WP_038257785_1].
- Myo-Inositol [extracellular space] <=> Myo-Inositol [periplasm]. Inositol transport via diffusion (extracellular to periplasm), encoded by C7387_RS09325 [WP_006819333_1] or C7387_RS05725 [WP_006820056_1] or WP_038253178.1 or C7387_RS20165 [WP_038254117_1] or WP_038256731.1 or ompC [WP_038257785_1].
- Isethionic acid [extracellular space] <=> Isethionic acid [periplasm]. Isethionate transport via diffusion (extracellular to periplasm), encoded by C7387_RS11465 [WP_006817495_1] or C7387_RS09325 [WP_006819333_1] or C7387_RS05725 [WP_006820056_1] or WP_038253178.1 or C7387_RS18970 [WP_038253706_1] or C7387_RS20165 [WP_038254117_1] or WP_038256731.1 or ompC [WP_038257785_1].
- Potassium [extracellular space] <=> Potassium [periplasm]. Potassium transport via diffusion (extracellular to periplasm), encoded by C7387_RS11465 [WP_006817495_1] or C7387_RS09325 [WP_006819333_1] or C7387_RS05725 [WP_006820056_1] or WP_038253178.1 or C7387_RS18970 [WP_038253706_1] or C7387_RS20165 [WP_038254117_1] or WP_038256731.1 or ompC [WP_038257785_1].
- L-alanine-D-glutamate [extracellular space] <=> L-alanine-D-glutamate [periplasm]. L-alanyl-D-glutamate transport via diffusion (extracellular to periplasm), encoded by WP_038253178.1 or C7387_RS20165 [WP_038254117_1] or WP_038256731.1 or ompC [WP_038257785_1].
- L-alanine-L-glutamate [extracellular space] <=> L-alanine-L-glutamate [periplasm]. L-alanyl-L-glutamate transport via diffusion (extracellular to periplasm), encoded by WP_038253178.1 or C7387_RS20165 [WP_038254117_1] or WP_038256731.1 or ompC [WP_038257785_1].
- Lactose [extracellular space] <=> Lactose [periplasm]. Lactose transport via diffusion (extracellular to periplasm), encoded by C7387_RS09325 [WP_006819333_1] or C7387_RS05725 [WP_006820056_1] or WP_038253178.1 or C7387_RS20165 [WP_038254117_1] or WP_038256731.1 or ompC [WP_038257785_1].
- L-Leucine [extracellular space] <=> L-Leucine [periplasm]. L-leucine transport via diffusion (extracellular to periplasm), encoded by C7387_RS11465 [WP_006817495_1] or C7387_RS09325 [WP_006819333_1] or C7387_RS05725 [WP_006820056_1] or WP_038253178.1 or C7387_RS18970 [WP_038253706_1] or C7387_RS20165 [WP_038254117_1] or WP_038256731.1 or ompC [WP_038257785_1].
- Lipoate [extracellular space] <=> Lipoate [periplasm]. Lipoate transport via diffusion (extracellular to periplasm), encoded by WP_038253178.1 or C7387_RS20165 [WP_038254117_1] or WP_038256731.1 or ompC [WP_038257785_1].
- L-Lactate [extracellular space] <=> L-Lactate [periplasm]. L-lactate transport via diffusion (extracellular to periplasm), encoded by C7387_RS09325 [WP_006819333_1] or C7387_RS05725 [WP_006820056_1] or WP_038253178.1 or C7387_RS20165 [WP_038254117_1] or WP_038256731.1 or ompC [WP_038257785_1].
- L-Lysine [extracellular space] <=> L-Lysine [periplasm]. L-lysine transport via diffusion (extracellular to periplasm), encoded by C7387_RS11465 [WP_006817495_1] or C7387_RS09325 [WP_006819333_1] or C7387_RS05725 [WP_006820056_1] or WP_038253178.1 or C7387_RS18970 [WP_038253706_1] or C7387_RS20165 [WP_038254117_1] or WP_038256731.1 or ompC [WP_038257785_1].
- L-Lyxose [extracellular space] <=> L-Lyxose [periplasm]. L-Lyxose transport via diffusion (extracellular to periplasm), encoded by C7387_RS09325 [WP_006819333_1] or C7387_RS05725 [WP_006820056_1] or WP_038253178.1 or C7387_RS20165 [WP_038254117_1] or WP_038256731.1 or ompC [WP_038257785_1].
- D-Malate [extracellular space] <=> D-Malate [periplasm]. D-Malate transport via diffusion (extracellular to periplasm), encoded by C7387_RS09325 [WP_006819333_1] or C7387_RS05725 [WP_006820056_1] or WP_038253178.1 or C7387_RS20165 [WP_038254117_1] or WP_038256731.1 or ompC [WP_038257785_1].
- L-Malate [extracellular space] <=> L-Malate [periplasm]. Malate transport via diffusion (extracellular to periplasm), encoded by C7387_RS09325 [WP_006819333_1] or C7387_RS05725 [WP_006820056_1] or WP_038253178.1 or C7387_RS20165 [WP_038254117_1] or WP_038256731.1 or ompC [WP_038257785_1].
- D-Mannose 6-phosphate [extracellular space] <=> D-Mannose 6-phosphate [periplasm]. Mannose 6-phosphate transport via diffusion (extracellular to periplasm), encoded by C7387_RS09325 [WP_006819333_1] or C7387_RS05725 [WP_006820056_1] or WP_038253178.1 or C7387_RS20165 [WP_038254117_1] or WP_038256731.1 or ompC [WP_038257785_1].
- 2(alpha-D-Mannosyl)-D-glycerate [extracellular space] <=> 2(alpha-D-Mannosyl)-D-glycerate [periplasm]. 2-O-alpha-mannosyl-D-glycerate transport via diffusion (extracellular to periplasm), encoded by C7387_RS09325 [WP_006819333_1] or C7387_RS05725 [WP_006820056_1] or WP_038253178.1 or C7387_RS20165 [WP_038254117_1] or WP_038256731.1 or ompC [WP_038257785_1].
- D-Mannose [extracellular space] <=> D-Mannose [periplasm]. D-mannose transport via diffusion (extracellular to periplasm), encoded by C7387_RS09325 [WP_006819333_1] or C7387_RS05725 [WP_006820056_1] or WP_038253178.1 or C7387_RS20165 [WP_038254117_1] or WP_038256731.1 or ompC [WP_038257785_1].
- Melibiose [extracellular space] <=> Melibiose [periplasm]. Melibiose transport via diffusion (extracellular to periplasm), encoded by C7387_RS09325 [WP_006819333_1] or C7387_RS05725 [WP_006820056_1] or WP_038253178.1 or C7387_RS20165 [WP_038254117_1] or WP_038256731.1 or ompC [WP_038257785_1].
- Methanol [extracellular space] <=> Methanol [periplasm]. Methanol transport via diffusion (extracellular to periplasm), encoded by C7387_RS11465 [WP_006817495_1] or WP_038253178.1 or C7387_RS18970 [WP_038253706_1] or C7387_RS20165 [WP_038254117_1] or WP_038256731.1 or ompC [WP_038257785_1].
- L-Methionine Sulfoxide [extracellular space] <=> L-Methionine Sulfoxide [periplasm]. L-methionine S-oxide diffusion (extracellular), encoded by C7387_RS09325 [WP_006819333_1] or C7387_RS05725 [WP_006820056_1] or WP_038253178.1 or C7387_RS20165 [WP_038254117_1] or WP_038256731.1 or ompC [WP_038257785_1].

Subsystem: Transport, Outer Membrane Porin